One subsystem of RECON1_biomass (MarindeMasLab/22123-computational-precision-medicine-course), a genome-scale metabolic model of Homo sapiens: 12 reactions and 17 genes.
The model file names no subsystems; reactions are grouped by the subsystem or pathway that their identifiers have in BiGG, VMH, KEGG or MetaCyc, so a group may be only a fragment of its pathway.

1. Se-Adenosylselenohomocysteine hydrolase, EC 3.3.1.1
   H2O + Se-Adenosylselenohomocysteine -> Adenosine + Selenohomocysteine  (cytosol)
   Genes: AHCYL2 or AHCYL1 or AHCYL1 or AHCY
   MetaNetX MNXR104302

2. Selanocystathionine beta-synthase, EC 4.2.1.22
   Selenohomocysteine + L-Serine -> H2O + Selenocystathionine  (cytosol)
   Genes: CBS
   KEGG R04942; MetaNetX MNXR104317

3. Selanocystathionine g-lyase, EC 4.4.1.1
   H2O + Selenocystathionine -> 2-Oxobutanoate + Ammonium + Selenocysteine  (cytosol)
   Genes: CTH or CTH
   Rhea 31153, 31154; KEGG R04930; MetaNetX MNXR104315

4. Selenocysteine lyase
   Dithiothreitol + Selenocysteine -> L-Alanine + Oxidized dithiothreitol + H+ + Selenide  (cytosol)
   Genes: SCLY
   MetaNetX MNXR104311

5. Selenophosphate synthase, EC 2.7.9.3
   ATP + H2O + Selenide -> AMP + Phosphate + Selenophosphate  (cytosol)
   Genes: SEPHS1 or SEPHS2
   Rhea 18740, 18739; KEGG R03595; MetaNetX MNXR104322

6. Selenocysteine lyase
   Pyridoxine 5'-phosphate + Selenocysteine -> L-Alanine + H+ + Pyridoxal 5'-phosphate + Selenide  (cytosol)
   Genes: SCLY
   MetaNetX MNXR104312

7. Se-adenosyl-seleno-L-homocysteine nuclear transport
   Se-Adenosylselenohomocysteine [cytosol] <-> Se-Adenosylselenohomocysteine [nucleus]
   MetaNetX MNXR104303

8. Selenate adenylyltransferase, EC 2.7.7.4
   ATP + H+ + Selenate -> Adenylylselenate + Diphosphate  (cytosol)
   Genes: PAPSS2 or PAPSS1
   MetaNetX MNXR104310

9. Adenylyl-selenate kinase, EC 2.7.1.25
   Adenylylselenate + ATP -> 3'-Phosphoadenylylselenate + ADP + H+  (cytosol)
   Genes: PAPSS2 or PAPSS1
   MetaNetX MNXR95491

10. Selenomethionine adenosyltransferase, EC 2.5.1.6
   ATP + H2O + Selenomethionine -> Phosphate + Diphosphate + Se-Adenosylselenomethionine  (cytosol)
   Genes: MAT1A or (MAT2A and MAT2B) or (MAT2B and MAT2A)
   Rhea 31211, 31212; KEGG R04771; MetaNetX MNXR104321

11. Se-adenosyl-seleno-L-methionine nuclear transport
   Se-Adenosylselenomethionine [cytosol] <-> Se-Adenosylselenomethionine [nucleus]
   MetaNetX MNXR104304

12. DNA (cytosine-5-)-methyltransferase, nucleus
   DNA + Se-Adenosylselenomethionine -> DNA 5-methylcytosine + H+ + Se-Adenosylselenohomocysteine  (nucleus)
   Genes: DNMT3A or TRDMT1 or DNMT1 or DNMT3B or TRDMT1 or TRDMT1 or DNMT3A or DNMT3B or TRDMT1 or DNMT3A or DNMT3A or TRDMT1 or DNMT3B or DNMT3B or TRDMT1
   MetaNetX MNXR97626

Subsystem: Selenoamino acid metabolism